N-Glycan biosynthesis in Methanotorris igneus (strain DSM 5666 / JCM 11834 / Kol 5)
Subsystem of Path2Models BMID000000141966, a genome-scale metabolic model of Methanotorris igneus (strain DSM 5666 / JCM 11834 / Kol 5). It holds 3 reactions and 3 genes.
The model assigns no subsystems; reactions are grouped by the KEGG pathway of their KEGG reaction, so a group may be only a fragment of its pathway. Arrows are two-way because the pipeline did not curate directions.

reaction | equation | compartment | EC | gene rule | PMID
MNXR36248_i: R05976_c | Dolichyl diphosphate + MNXM9288 <-> Protein asparagine + MNXM9308 | intracellular | 2.4.99.18 | METIG_RS09045 | -
MNXR35552_i: UDP-N-acetyl-D-glucosamine:dolichyl-phosphate N-acetyl-D-glucosamine phosphotransferase | UDP-N-acetyl-alpha-D-glucosamine(2-) + Dolichyl phosphate <-> UMP(2-) + N-Acetyl-D-glucosaminyldiphosphodolichol | intracellular | 2.7.8.15 | METIG_RS09040 | -
MNXR59218_i: GDPmannose:dolichyl-phosphate O-beta-D-mannosyltransferase | H(+) + GDP-alpha-D-mannose + Dolichyl phosphate <-> Dolichyl phosphate D-mannose + GDP(2-) | intracellular | 2.4.1.83 | METIG_RS08065 | -

Genes: METIG_RS09045, METIG_RS09040, METIG_RS08065